One subsystem of Generated by homology with MetaCyc database (JunGeng/Microbiota-D3), a genome-scale metabolic model of Granulicatella elegans ATCC 700633: 4 reactions and 3 genes.

- ethanol + NAD+ <=> acetaldehyde + NADH + H+ in the system. alcohol dehydrogenase;ethanol dehydrogenase;NAD-dependent alcohol dehydrogenase;ethanol:NAD+ oxidoreductase (EC 1.1.1.1), encoded by WP_006702511.1.
- acetaldehyde + CoA + NAD+ <=> acetyl-CoA + NADH + H+ in the system. acetaldehyde dehydrogenase (acylating);acetaldehyde dehydrogenase (acetylating);acylating aldehyde dehydrogenase (EC 1.2.1.10), encoded by WP_006702511.1.
- acetyl-CoA + phosphate <=> acetyl phosphate + CoA in the system. phosphate acetyltransferase;phosphotransacetylase (EC 2.3.1.8), encoded by WP_006703016.1.
- acetate + ATP <=> acetyl phosphate + ADP in the system. acetate kinase (EC 2.7.2.1), encoded by WP_006703858.1.

Genes: WP_006702511.1, WP_006703858.1, WP_006703016.1

Subsystem: acetylene degradation